Path2Models BMID000000142510: Nitrogen metabolism
Organism: Simiduia agarivorans (strain DSM 21679 / JCM 13881 / BCRC 17597 / SA1)
16 reactions and 18 genes.
The model assigns no subsystems; reactions are grouped by the KEGG pathway of their KEGG reaction, so a group may be only a fragment of its pathway. Arrows are two-way because the pipeline did not curate directions.

- H(+) + L-glutamine zwitterion + ADP + phosphate ⇌ NH4(+) + ATP + L-glutamate in the intracellular. L-Glutamate:ammonia ligase (ADP-forming) (EC 6.3.1.2), encoded by M5M_03275 or M5M_06880 or M5M_11550 or M5M_14380.
- H(+) + 2-oxoglutarate + L-glutamine zwitterion + NADPH ⇌ NADP(+) + 2 L-glutamate in the intracellular. L-Glutamate:NADP+ oxidoreductase (transaminating) (EC 1.4.1.13), encoded by M5M_14765 or M5M_14770.
- H(+) + NADH(2-) + 2-oxoglutarate + L-glutamine zwitterion ⇌ NAD(+) + 2 L-glutamate in the intracellular. L-glutamate:NAD+ oxidoreductase (transaminating) (EC 1.4.1.14), encoded by M5M_14765 or M5M_14770.
- H2O + NAD(+) + L-glutamate ⇌ H(+) + NADH(2-) + NH4(+) + 2-oxoglutarate in the intracellular. L-glutamate:NAD+ oxidoreductase (deaminating) (EC 1.4.1.2, 1.4.1.3, 1.4.1.4), encoded by M5M_14765 or M5M_14770.
- H2O + NADP(+) + L-glutamate ⇌ H(+) + NH4(+) + 2-oxoglutarate + NADPH in the intracellular. L-Glutamate:NADP+ oxidoreductase (deaminating) (EC 1.4.1.13, 1.4.1.2, 1.4.1.3, 1.4.1.4), encoded by M5M_14765 or M5M_14770.
- 5 H(+) + 3 NADH(2-) + nitrite ⇌ NH4(+) + 2 H2O + 3 NAD(+) in the intracellular. NIRBD-RXN.c (EC 1.6.6.-, 1.7.1.4), encoded by M5M_06260 or M5M_06265 or M5M_06540.
- H(+) + NADH(2-) + nitrate ⇌ nitrite + H2O + NAD(+) in the intracellular. nitrite:NAD+ oxidoreductase (EC 1.17.3.2, 1.7.1.1, 1.7.1.2), encoded by M5M_05635 or M5M_05640 or M5M_15780 or M5M_15785 or M5M_15790 or M5M_15795.
- nitrite + H2O + an oxidized electron acceptor ⇌ nitrate + AH2 in the intracellular. nitrite:acceptor oxidoreductase (EC 1.7.99.4), encoded by M5M_05635 or M5M_05640 or M5M_15780 or M5M_15785 or M5M_15790 or M5M_15795.
- nitrite + 2 oxidized ferredoxin + H2O ⇌ 2 reduced ferredoxin + nitrate in the intracellular. nitrite:ferredoxin oxidoreductase (EC 1.7.7.2), encoded by M5M_05635 or M5M_05640 or M5M_15780 or M5M_15785 or M5M_15790 or M5M_15795.
- 8 H(+) + 8 reduced ferredoxin + 16 H2O + 16 ATP + dinitrogen ⇌ 2 NH4(+) + 8 oxidized ferredoxin + 16 ADP + 16 phosphate + H2 in the intracellular. reduced ferredoxin:dinitrogen oxidoreductase (ATP-hydrolysing) (EC 1.18.6.1), encoded by M5M_04010.
- 7 H(+) + nitrite + 6 reduced ferredoxin ⇌ NH4(+) + 6 oxidized ferredoxin + 2 H2O in the intracellular. Ammonia:ferredoxin oxidoreductase (EC 1.7.7.1), encoded by M5M_06260 or M5M_06265 or M5M_06540.
- 5 H(+) + nitrite + 3 NADPH ⇌ NH4(+) + 2 H2O + 3 NADP(+) in the intracellular. Nitrite reductase (NAD(P)H) (EC 1.7.1.4), encoded by M5M_06260 or M5M_06265 or M5M_06540.
- H(+) + nitrate + NADPH ⇌ nitrite + H2O + NADP(+) in the intracellular. nitrite:NADP+ oxidoreductase (EC 1.7.1.1, 1.7.1.2, 1.7.1.3), encoded by M5M_05635 or M5M_05640 or M5M_15780 or M5M_15785 or M5M_15790 or M5M_15795.
- 6 H(+) + nitrite + 6 ferrocytochrome c ⇌ NH4(+) + 2 H2O + 6 ferricytochrome c in the intracellular. ammonia:ferricytochrome-c oxidoreductase (EC 1.7.2.2), encoded by M5M_06260 or M5M_06265 or M5M_06540.
- H2O + ATP + 6 a reduced flavodoxin + dinitrogen ⇌ 2 NH4(+) + 6 an oxidized flavodoxin + ADP + phosphate in the intracellular. Reduced flavodoxin:dinitrogen oxidoreductase (ATP-hydrolysing) (EC 1.19.6.1), encoded by M5M_04010.
- H(+) + bicarbonate ⇌ CO(2) + H2O in the intracellular. carbonate hydro-lyase (carbon-dioxide-forming) (EC 1.6.5.4, 4.2.1.1), encoded by M5M_08145 or M5M_15805.